Reactions with no subsystem in an organism or community that the file does not name
Subsystem of SRR9206008.asm1 (Gibbons-Lab/2021_microbiome_course_data), a genome-scale metabolic model of an organism or community that the file does not name. It holds 47 reactions and 34 genes.

reaction | equation | compartment | EC | gene rule | PMID
Aryl alcohol dehydrogenase | NADH + Phenylacetaldehyde <-> NAD+ + Phenylethyl alcohol | cytosol | - | - | -
Phosphoadenylyl selenate reductase  thioredoxin | 3'-Phosphoadenylylselenate + Reduced thioredoxin -> 2 H+ + Adenosine 3',5'-bisphosphate + Selenite + Oxidized thioredoxin | cytosol | - | k141_33_43 or k141_49_251 | -
Phosphomethylpyrimidine synthase | 5-amino-1-(5-phospho-D-ribosyl)imidazole + S-Adenosyl-L-methionine -> 4-Amino-2-methyl-5-phosphomethylpyrimidine + Carbon monoxide + 5'-Deoxyadenosine + Formate + H+ + L-Methionine | cytosol | - | k141_34_192 | -
4-amino-5-hydroxymethyl-2-methylpyrimidine 5-phosphotransferase (ATP) | 4-Amino-2-methyl-5-phosphomethylpyrimidine + ATP -> 2-Methyl-4-amino-5-hydroxymethylpyrimidine diphosphate + ADP + H+ | cytosol | - | - | -
Biomass reaction | 0.000223 10-Formyltetrahydrofolate + 0.513689 L-Alanine + 0.000223 S-Adenosyl-L-methionine + 0.295792 L-Arginine + 0.241055 L-Asparagine + 0.241055 L-Aspartate + 54.1248 ATP + 0.005205 Calcium + 0.005205 Chloride + 0.000576 CoA + 0.0001 Co2+ + 0.133508 CTP + 0.000709 Copper + 0.09158 L-Cysteine + 0.026166 DATP + 0.027017 DCTP + 0.027017 DGTP + 0.026166 DTTP + 0.000223 FAD + 0.006715 Fe2+ + 0.007808 Iron (Fe3+) + 0.26316 L-Glutamine + 0.26316 L-Glutamate + 0.612638 Glycine + 0.215096 GTP + 48.6015 H2O + 0.094738 L-Histidine + 0.290529 L-Isoleucine + 0.195193 Potassium + 0.450531 L-Leucine + 0.343161 L-Lysine + 0.153686 L-Methionine + 0.008675 Magnesium + 0.000223 5,10-Methylenetetrahydrofolate + 0.000691 Manganese + 0.0001 Menaquinol 8 + 0.001831 NAD+ + 0.000447 NADP+ + 0.185265 L-Phenylalanine + 0.221055 L-Proline + 0.000223 Pyridoxal 5'-phosphate + 0.000223 Riboflavin C17H20N4O6 + 0.215792 L-Serine + 0.004338 Sulfate + 0.000223 5,6,7,8-Tetrahydrofolate + 0.000223 Thiamine diphosphate + 0.253687 L-Threonine + 0.056843 L-Tryptophan + 0.137896 L-Tyrosine + 0.1 Undecaprenyl-diphospho-N-acetylmuramoyl-(N-acetylglucosamine)-L-ala-D-glu-meso-2,6-diaminopimeloyl-D-ala-D-ala + 0.144104 UTP + 0.423162 L-Valine + 0.000341 Zinc -> 53.95 ADP + 53.95 H+ + 53.9457 Phosphate + 0.773903 Diphosphate | cytosol | - | - | -
Anthranilate synthase (NH3) | Chorismate + Ammonia -> Anthranilate + H2O + Pyruvate | cytosol | - | k141_34_76 and k141_34_77 | -
Pyruvate acetaldehydetransferase (decarboxylating) | 2 H+ + Pyruvate + Thiamine diphosphate -> 2-(alpha-Hydroxyethyl)thiamine diphosphate + CO2 | cytosol | - | k141_41_42 and k141_53_295 | -
2-aceto-2-hydroxybutanoate synthase | 2-(alpha-Hydroxyethyl)thiamine diphosphate + 2-Oxobutanoate -> (S)-2-Aceto-2-hydroxybutanoate + H+ + Thiamine diphosphate | cytosol | - | k141_41_42 and k141_53_295 | -
PDC | 2-(alpha-Hydroxyethyl)thiamine diphosphate <-> Acetaldehyde + Thiamine diphosphate | cytosol | - | - | -
Acetolactate synthase | 2-(alpha-Hydroxyethyl)thiamine diphosphate + Pyruvate -> (S)-2-Acetolactate + H+ + Thiamine diphosphate | cytosol | - | k141_41_42 and k141_53_295 | -
L-alanine dehydrogenase | 2 H+ + NADH + Ammonia + Pyruvate -> L-Alanine + H2O + NAD+ | cytosol | - | k141_29_35 | -
L-aspartate oxidase (deaminating; oxaloacetate) | L-Aspartate + H2O + O2 -> Hydrogen peroxide + H+ + Ammonia + Oxaloacetate | cytosol | - | k141_1_52 | -
Catalase  periplasm | 2 Hydrogen peroxide -> 2 H2O + O2 | periplasm | - | k141_29_199 | -
CTP synthase (NH3) | ATP + Ammonia + UTP -> ADP + CTP + H+ + Phosphate | cytosol | - | k141_34_131 | -
FGFT | N2-Formyl-N1-(5-phospho-D-ribosyl)glycinamide + 2 H+ + 5,6,7,8-Tetrahydrofolate -> N1-(5-Phospho-D-ribosyl)glycinamide + H2O + 5,10-Methenyltetrahydrofolate | cytosol | - | k141_11_15 or k141_73_123 | -
Flavodoxin reductase (NADPH) | Flavodoxin (oxidized) - obsolete + H+ + NADPH -> Flavodoxin (reduced) - obsolete + NADP+ | cytosol | 1.19.1.1 | k141_34_62 or k141_68_70 | -
Aldose 1 epimerase | D-Galactose <-> Alpha D galactose | cytosol | - | k141_4_51 | -
Galactokinase | Alpha D galactose + ATP -> ADP + Alpha-D-Galactose 1-phosphate + H+ | cytosol | - | k141_68_90 | -
Glutamine synthetase | ATP + L-Glutamate + Ammonia -> ADP + L-Glutamine + Phosphate | cytosol | - | k141_23_70 or k141_34_403 | -
Glutamyl tRNA synthetase | ATP + L-Glutamate + TRNA (Glu) -> AMP + L-Glutamyl-tRNA(Glu) + Diphosphate | cytosol | - | k141_60_73 | -
Glutaredoxin reductase | Glutaredoxin (oxidized) + 2 Reduced glutathione -> Glutaredoxin (reduced) + Oxidized glutathione | cytosol | 1.8.4.2 | - | -
Histidinol dehydrogenase | L-Histidinol + NAD+ -> 2 H+ + L-Histidinal + NADH | cytosol | - | k141_49_265 | -
Histidinal dehydrogenase | H2O + L-Histidinal + NAD+ -> H+ + L-Histidine + NADH | cytosol | - | k141_49_265 | -
2C-methyl-D-erythritol 2,4 cyclodiphosphate dehydratase (FRDX) | 2-C-methyl-D-erythritol 2,4-cyclodiphosphate + 2 Reduced ferredoxin + H+ -> 2 Oxidized ferredoxin + 1-hydroxy-2-methyl-2-(E)-butenyl 4-diphosphate + H2O | cytosol | - | k141_4_31 | -
NADH peroxidase | Hydrogen peroxide + H+ + NADH -> 2 H2O + NAD+ | cytosol | 1.11.1.1 | k141_45_79 or (k141_29_186 and k141_29_187) | -
NADH oxidase | H+ + NADH + O2 -> Hydrogen peroxide + NAD+ | cytosol | 1.6.3.1, 1.6.3.3 | k141_45_79 | -
Naphthoate synthase a | H+ + O-Succinylbenzoyl-CoA -> 1,4-Dihydroxy-2-naphthoyl-CoA + H2O | cytosol | - | k141_29_136 | -
Naphthoate synthase b | 1,4-Dihydroxy-2-naphthoyl-CoA + H2O -> CoA + 1,4-Dihydroxy-2-naphthoate + H+ | cytosol | - | - | -
Pyrodoxine-5-phosphate synthase a | NAD+ + O-Phospho-4-hydroxy-L-threonine -> 2-Amino-3-oxo-4-phosphonooxybutyrate + H+ + NADH | cytosol | - | k141_23_32 | -
Pyrodoxine-5-phosphate synthase b | 2-Amino-3-oxo-4-phosphonooxybutyrate + H+ -> 3-Amino-2-oxopropyl phosphate + CO2 | cytosol | - | - | -
Pyrodoxine-5-phosphate synthase c | 3-Amino-2-oxopropyl phosphate + 1-deoxy-D-xylulose 5-phosphate <-> 2 H2O + H+ + Pyridoxine 5'-phosphate + Phosphate | cytosol | - | k141_50_39 | -
Phosphonate hydrogenase (periplasm) | H2O + Phosphonate -> Hydrogen + Phosphate | periplasm | - | k141_16_8 | -
Prenyl transferase | Farnesyl diphosphate + 4 Isopentenyl diphosphate -> All-trans-Heptaprenyl diphosphate + 4 Diphosphate | cytosol | - | k141_5_17 | -
Thiazole phosphate synthesis | S-Adenosyl-L-methionine + ATP + L-Cysteine + 1-deoxy-D-xylulose 5-phosphate + NADPH + L-Tyrosine -> 4-Methyl-5-(2-phosphoethyl)-thiazole + L-Alanine + AMP + CO2 + 4-Cresol + 5'-Deoxyadenosine + 2 H2O + H+ + L-Methionine + NADP+ + Diphosphate | cytosol | - | k141_34_193 | -
Tryptophan synthase | C'-(3-Indolyl)-glycerol 3-phosphate -> Glyceraldehyde 3-phosphate + Indole | cytosol | - | k141_34_72 and k141_34_78 | -
Tryptophan synthase | Indole + L-Serine <-> H2O + L-Tryptophan | cytosol | - | k141_34_72 and k141_34_78 | -
Aromatic amino acid aminotransferase phenylalanine | Indolepyruvate + L-Phenylalanine <-> Phenylpyruvate + L-Tryptophan | cytosol | - | k141_45_57 | -
Aromatic amino acid aminotransferase phenylalanine | 4-Methyl-2-oxopentanoate + L-Phenylalanine <-> L-Leucine + Phenylpyruvate | cytosol | - | k141_45_57 | -
Aromatic amino acid aminotransferase tryptophan | 4-Methyl-2-oxopentanoate + L-Tryptophan <-> Indolepyruvate + L-Leucine | cytosol | - | k141_45_57 | -
Aromatic amino acid aminotransferase tryptophan | (S)-3-Methyl-2-oxopentanoate + L-Tryptophan <-> L-Isoleucine + Indolepyruvate | cytosol | - | k141_45_57 | -
Aromatic amino acid aminotransferase phenylalanine | (S)-3-Methyl-2-oxopentanoate + L-Phenylalanine <-> L-Isoleucine + Phenylpyruvate | cytosol | - | k141_45_57 | -
Aromatic amino acid aminotransferase tyrosine | (S)-3-Methyl-2-oxopentanoate + L-Tyrosine <-> 3-(4-Hydroxyphenyl)pyruvate + L-Isoleucine | cytosol | - | k141_45_57 | -
Aromatic amino acid aminotransferase tyrosine | 4-Methyl-2-oxopentanoate + L-Tyrosine <-> 3-(4-Hydroxyphenyl)pyruvate + L-Leucine | cytosol | - | k141_45_57 | -
Aromatic amino acid aminotransferase tyrosine | Phenylpyruvate + L-Tyrosine <-> 3-(4-Hydroxyphenyl)pyruvate + L-Phenylalanine | cytosol | - | k141_45_57 | -
Aromatic amino acid aminotransferase tyrosine | Indolepyruvate + L-Tyrosine <-> 3-(4-Hydroxyphenyl)pyruvate + L-Tryptophan | cytosol | - | k141_45_57 | -
Glycine oxidoreductase (NADH) | Glyoxylate + 2 H+ + NADH + Ammonia -> Glycine + H2O + NAD+ | cytosol | - | k141_29_35 | -
Glycine oxidase | Glycine + H2O + O2 -> Glyoxylate + Hydrogen peroxide + H+ + Ammonia | cytosol | - | k141_34_193 | -

Genes: k141_41_42, k141_53_295, k141_33_43, k141_49_251, k141_34_192, k141_29_35, k141_34_76, k141_34_77, k141_1_52, k141_29_199, k141_34_131, k141_11_15, k141_73_123, k141_34_62, k141_68_70, k141_68_90, k141_4_51, k141_23_70, k141_34_403, k141_60_73, k141_34_193, k141_49_265, k141_4_31, k141_45_79, k141_29_186, k141_29_187, k141_29_136, k141_23_32, k141_50_39, k141_16_8, k141_5_17, k141_34_72, k141_34_78, k141_45_57